AGORA2 Salmonella enterica subsp enterica serovar Agona str 58 E 08: Glycine, serine, alanine, and threonine metabolism
Organism: Salmonella enterica subsp enterica serovar Agona str 58 E 08
20 reactions and 35 genes.

reaction | equation | compartment | EC | gene rule | PMID
aspartate kinase, irreversible | L-aspartate + ATP → 4-Phospho-L-aspartate + ADP | cytosol | - | 1265677.3.2564.peg or 1265677.3.3865.peg or 1265677.3.4008.peg | -
aspartate-semialdehyde dehydrogenase | L-Aspartate 4-semialdehyde + NADP+ + phosphate ⇌ 4-Phospho-L-aspartate + H+ + NADPH | cytosol | 1.2.1.11 | 1265677.3.1814_2.peg | -
Choline sulfate sulfohydrolase | Choline sulfate + H2O → Choline + H+ + sulfate | cytosol | 3.1.6.6 | SA58_RS11790 | -
choline dehydrogenase | Choline + NAD+ → betaine aldehyde + H+ + NADH | cytosol | 1.1.1.-, 1.1.1.1 | SA58_RS20500 or WP_000152567.1 or WP_000864936.1 or SA58_RS12420 or SA58_RS19590 | -
homoserine dehydrogenase (NADH) | L-homoserine + NAD+ ⇌ L-Aspartate 4-semialdehyde + H+ + NADH | cytosol | 1.1.1.3 | 1265677.3.2564_1.peg or 1265677.3.4008_1.peg | -
homoserine dehydrogenase (NADPH) | L-homoserine + NADP+ ⇌ L-Aspartate 4-semialdehyde + H+ + NADPH | cytosol | 1.1.1.3 | 1265677.3.2564.peg or 1265677.3.4008.peg | -
homoserine kinase | ATP + L-homoserine → ADP + H+ + O-phosphonato-L-homoserine(2-) | cytosol | 2.7.1.39 | 1265677.3.2563_6.peg | -
Threonine Synthase | H2O + O-phosphonato-L-homoserine(2-) → phosphate + L-threonine | cytosol | 4.2.3.1 | 1265677.3.2562.peg | -
Threonine aldolase | L-threonine → Acetaldehyde + Glycine | cytosol | - | 1265677.3.1439.peg | -
glycine-cleavage complex | Glycine + H+ + Lipoylprotein → S-Aminomethyldihydrolipoylprotein + CO2 | cytosol | 1.4.4.2 | SA58_RS07545 | -
glycine cleavage complex | S-Aminomethyldihydrolipoylprotein + 5,6,7,8-Tetrahydrofolate → Dihydrolipolprotein + 5,10-Methylenetetrahydrofolate + Ammonium | cytosol | 2.1.2.10 | (SA58_RS07535 and SA58_RS07540) or (SA58_RS16380 or WP_001028589.1) | -
glycine-cleavage complex | Dihydrolipolprotein + NAD+ → H+ + Lipoylprotein + NADH | cytosol | 1.8.1.4 | (SA58_RS07545 and SA58_RS07540) or (SA58_RS07540 and unknown genes or WP_000972961.1 | -
Glycine Hydroxymethyltransferase, Reversible | L-serine + 5,6,7,8-Tetrahydrofolate ⇌ Glycine + H2O + 5,10-Methylenetetrahydrofolate | cytosol | 2.1.2.1 | 1265677.3.2164.peg | -
glycine C-acetyltransferase irreversible | Acetyl-CoA + Glycine → L-2-amino-3-oxobutanoic acid + CoA | cytosol | - | 1265677.3.1628_4.peg | -
L-threonine dehydrogenase | NAD+ + L-threonine → L-2-amino-3-oxobutanoic acid + H+ + NADH | cytosol | 1.1.1.103 | 1265677.3.1629.peg | -
L-Threonine Deaminase | L-threonine → 2-Oxobutanoate + Ammonium | cytosol | 4.3.1.19 | 1265677.3.1908_2.peg or 1265677.3.4267_3.peg | -
O-carbamoyl-L-serine ammonia-lyase (decarboxylating; pyruvate-forming) | H2O + H+ + O-Carbamoyl-L-serine ⇌ CO2 + 2 Ammonium + Pyruvate | cytosol | - | WP_000626384.1 or WP_001518989.1 or WP_000624277.1 | -
Phosphoserine Transaminase | 3-phosphonatooxypyruvate(3-) + L-glutamate → 2-Oxoglutarate + O-Phospho-L-serine | cytosol | 2.6.1.52 | 1265677.3.3115_2.peg | -
Phosphoserine Phosphatase (L-Serine) | H2O + O-Phospho-L-serine → phosphate + L-serine | cytosol | 3.1.3.3 | 1265677.3.2586_4.peg or 1265677.3.2587_4.peg or 1265677.3.3470_4.peg | -
d_Serine deaminase | D-serine → Ammonium + Pyruvate | cytosol | 4.3.1.18 | SA58_RS13725 or WP_000427987.1 | -